SRR22360818_bin.16 (ParkinsonLab/Chicken_microbiome): bile acid 7alpha-dehydroxylation
Organism: an organism or community that the file does not name
4 reactions and 1 gene.

- NAD + Lithocholate <=> H+ + NADH + 3-Oxo-5beta-cholanate in the cytosol. 3alpha-Hydroxy-5beta-cholanate:NAD+ oxidoreductase (EC 1.1.1.52), encoded by k141_47217_12395_13960. KEGG R04139; MetaNetX MNXR108682.
- NAD + Cholate <=> H+ + NADH + (5beta,7alpha,12alpha)-7,12-dihydroxy-3-oxocholan-24-oate in the cytosol. 3,7,12-trioxo-5beta-cholanate dehydrogenase (EC 1.1.1.52), encoded by k141_47217_12395_13960.
- NAD + Deoxycholate <=> H+ + NADH + (5beta,12alpha)-12-hydroxy-3-oxocholan-24-oate in the cytosol. 3alpha-hydroxycholanate dehydrogenase (NAD+) utilizing DCA (EC 1.1.1.52), encoded by k141_47217_12395_13960.
- NAD [cytosol] + Cholate [extracellular space] <=> H+ [cytosol] + NADH [cytosol] + (5beta,7alpha,12alpha)-7,12-dihydroxy-3-oxocholan-24-oate [extracellular space]. 3-alpha hydroxysteroid dehydrogenase, NAD+ dependent (EC 1.1.1.52), encoded by k141_47217_12395_13960.